AGORA2 Lactobacillus rhamnosus HN001: Vitamin B6 metabolism
Organism: Lactobacillus rhamnosus HN001
8 reactions and 11 genes.
Reactions are grouped by the subsystem they have in other AGORA2 strains.

1. 4-Hydroxy-L-threonine synthase, EC 4.2.3.1
   H2O + O-Phospho-4-hydroxy-L-threonine => 4-Hydroxy-L-threonine + phosphate  (cytoplasm)
   Genes: LRH_RS10635 or WP_005684718.1
   MetaNetX MNXR239

2. Erythrose 4-phosphate dehydrogenase, EC 1.2.1.72
   D-Erythrose 4-phosphate + H2O + NAD+ <=> 4-Phospho-D-erythronate + 2 H+ + NADH  (cytoplasm)
   Genes: 486408.6.415.peg
   MetaNetX MNXR1822

3. Erythronate 4-phosphate (4per) dehydrogenase, EC 1.1.1.290
   4-Phospho-D-erythronate + NAD+ <=> H+ + NADH + 2-Oxo-3-hydroxy-4-phosphobutanoate  (cytoplasm)
   Genes: 486408.6.1505_4.peg or 486408.6.863_4.peg
   MetaNetX MNXR4160

4. Pyridoxine biosynthesis glutamine amidotransferase, EC 2.4.2.-
   Glyceraldehyde 3-phosphate + L-glutamine + D-ribulose 5-phosphate(2-) => L-glutamate + 3 H2O + H+ + phosphate + Pyridoxal 5-phosphate  (cytoplasm)
   MetaNetX MNXR79873

5. Pyridoxamine Kinase, EC 2.7.1.35
   ATP + Pyridoxamine => ADP + H+ + Pyridoxamine 5-phosphate  (cytoplasm)
   Genes: LRH_RS12650 or WP_005684209.1 or LRH_RS10630 or WP_005684719.1
   Rhea 25107; KEGG R02493; MetaNetX MNXR103357

6. Pyridoxamine 5-Phosphate Oxidase, EC 1.4.3.5
   H2O + O2 + Pyridoxamine 5-phosphate => Hydrogen peroxide + Ammonium + Pyridoxal 5-phosphate  (cytoplasm)
   Genes: LRH_RS02040
   MetaNetX MNXR84084

7. Pyridoxal Kinase, EC 2.7.1.35
   ATP + Pyridoxal => ADP + H+ + Pyridoxal 5-phosphate  (cytoplasm)
   Genes: 486408.6.159_11.peg
   Rhea 10227; KEGG R00174; MetaNetX MNXR103361

8. Pyridoxine Kinase, EC 2.7.1.35
   ATP + Pyridoxine => ADP + H+ + Pyridoxine 5-phosphate  (cytoplasm)
   Genes: LRH_RS12650 or WP_005684209.1 or WP_005684719.1 or LRH_RS10630
   Rhea 25111; KEGG R01909; MetaNetX MNXR103362

Genes: LRH_RS10635, WP_005684718.1, 486408.6.415.peg, 486408.6.1505_4.peg, 486408.6.863_4.peg, LRH_RS02040, LRH_RS12650, WP_005684209.1, LRH_RS10630, WP_005684719.1, 486408.6.159_11.peg